One subsystem of E. coli iJR904 (bioasp/meneco-pp), a genome-scale metabolic model of an organism or community that the file does not name: 48 reactions.
The model file names no subsystems; reactions are grouped by the subsystem or pathway that their identifiers have in BiGG, VMH, KEGG or MetaCyc, so a group may be only a fragment of its pathway.

1. ATP synthase (four protons for one ATP) (periplasm), EC 3.6.3.14
   ADP C10H12N5O10P2 [cytosol] + 4 H+ [periplasm] + Phosphate [cytosol] <-> ATP C10H12N5O13P3 [cytosol] + 3 H+ [cytosol] + H2O [cytosol]

2. Gamma-butyrobetainyl-CoA: carnitine CoA transferase, EC 2.8.3.21
   Gamma-butyrobetainyl-CoA + L-Carnitine <-> Gamma-butyrobetaine + L-Carnitinyl-CoA  (cytosol)

3. Carnitine-CoA racemase, EC 5.1.1
   L-Carnitinyl-CoA <-> D-carnitinyl-CoA  (cytosol)

4. Crotonobetainyl-CoA: carnitine CoA transferase, EC 2.8.3.21
   L-Carnitine + Crotonobetainyl-CoA <-> Crotonobetaine + L-Carnitinyl-CoA  (cytosol)

5. Carnityl-CoA dehydratse, EC 4.2.1.149
   L-Carnitinyl-CoA <-> H2O + Crotonobetainyl-CoA  (cytosol)

6. Crotonobetaine-CoA Ligase
   ATP C10H12N5O13P3 + Coenzyme A + Crotonobetaine -> ADP C10H12N5O10P2 + Phosphate + Crotonobetainyl-CoA  (cytosol)

7. Carnitine-CoA Ligase
   ATP C10H12N5O13P3 + Coenzyme A + L-Carnitine -> ADP C10H12N5O10P2 + L-Carnitinyl-CoA + Phosphate  (cytosol)

8. D-Carnitine-CoA Ligase
   ATP C10H12N5O13P3 + Coenzyme A + crn-D -> ADP C10H12N5O10P2 + Phosphate + D-carnitinyl-CoA  (cytosol)

9. Cytochrome oxidase bd (ubiquinol-8: 2 protons) (periplasm)
   2 H+ [cytosol] + 0.5 O2 [cytosol] + Ubiquinol-8 [cytosol] -> H2O [cytosol] + Ubiquinone-8 [cytosol] + 2 H+ [periplasm]

10. Cytochrome oxidase bo3 (ubiquinol-8: 4 protons) (periplasm)
   4 H+ [cytosol] + 0.5 O2 [cytosol] + Ubiquinol-8 [cytosol] -> H2O [cytosol] + Ubiquinone-8 [cytosol] + 4 H+ [periplasm]

11. Formate dehydrogenase (quinone-8) (periplasm)
   Formate [periplasm] + 2 H+ [cytosol] + Ubiquinone-8 [cytosol] -> CO2 [cytosol] + Ubiquinol-8 [cytosol] + H+ [periplasm]

12. Glucose dehydrogenase (ubiquinone-8 as acceptor) (periplasm)
   glc-D [periplasm] + H2O [periplasm] + Ubiquinone-8 [cytosol] -> D-Gluconate [periplasm] + Ubiquinol-8 [cytosol] + H+ [periplasm]

13. Hydrogenase (ubiquinone-8: 2 protons) (periplasm)
   Hydrogen [cytosol] + 2 H+ [cytosol] + Ubiquinone-8 [cytosol] -> Ubiquinol-8 [cytosol] + 2 H+ [periplasm]

14. D-lactate dehydrogenase
   lac-D + Ubiquinone-8 -> Pyruvate + Ubiquinol-8  (cytosol)

15. Pyruvate oxidase
   H2O + Pyruvate + Ubiquinone-8 -> CO2 + Acetate + Ubiquinol-8  (cytosol)

16. L-Lactate dehydrogenase (ubiquinone), EC 1.1.2.3
   lac-L + Ubiquinone-8 -> Pyruvate + Ubiquinol-8  (cytosol)

17. NADH dehydrogenase (ubiquinone-8 & 3 protons) (periplasm), EC 1.6.5.3
   4 H+ [cytosol] + Nicotinamide adenine dinucleotide - reduced [cytosol] + Ubiquinone-8 [cytosol] -> Nicotinamide adenine dinucleotide [cytosol] + Ubiquinol-8 [cytosol] + 3 H+ [periplasm]

18. NADH dehydrogenase (ubiquinone-8 )
   H+ + Nicotinamide adenine dinucleotide - reduced + Ubiquinone-8 -> Nicotinamide adenine dinucleotide + Ubiquinol-8  (cytosol)

19. NADPH Quinone Reductase (Ubiquinone-8)
   H+ + Nicotinamide adenine dinucleotide phosphate - reduced + Ubiquinone-8 -> Nicotinamide adenine dinucleotide phosphate + Ubiquinol-8  (cytosol)

20. NAD transhydrogenase, EC 1.6.1.1, 1.6.1.2, 1.6.1.3
   Nicotinamide adenine dinucleotide + Nicotinamide adenine dinucleotide phosphate - reduced -> Nicotinamide adenine dinucleotide phosphate + Nicotinamide adenine dinucleotide - reduced  (cytosol)

21. Nitrate reductase (Ubiquinol-8) (periplasm)
   2 H+ [cytosol] + Nitrate [cytosol] + Ubiquinol-8 [cytosol] -> Nitrite [cytosol] + H2O [cytosol] + Ubiquinone-8 [cytosol] + 2 H+ [periplasm]

22. Nitrite Reductase (NADH), EC 1.7.1.15, 1.7.1.4
   5 H+ + 3 Nicotinamide adenine dinucleotide - reduced + Nitrite -> 2 H2O + Ammonium + 3 Nicotinamide adenine dinucleotide  (cytosol)

23. Quinol monooxygenase (Ubiquinol-8)
   2 O2 + Ubiquinol-8 -> 2 H+ + 2 Superoxide anion + Ubiquinone-8  (cytosol)

24. Succinate dehydrogenase (irreversible)
   Ubiquinone-8 + Succinate -> Fumarate + Ubiquinol-8  (cytosol)

25. NAD(P) transhydrogenase (periplasm), EC 1.6.1.1
   2 H+ [periplasm] + Nicotinamide adenine dinucleotide - reduced [cytosol] + Nicotinamide adenine dinucleotide phosphate [cytosol] -> 2 H+ [cytosol] + Nicotinamide adenine dinucleotide phosphate - reduced [cytosol] + Nicotinamide adenine dinucleotide [cytosol]

26. Thioredoxin reductase (NADPH), EC 1.6.4.5, 1.8.1.9
   H+ + Nicotinamide adenine dinucleotide phosphate - reduced + Oxidized thioredoxin -> Nicotinamide adenine dinucleotide phosphate + Reduced thioredoxin  (cytosol)

27. Cytochrome oxidase bd (menaquinol-8: 2 protons) (periplasm)
   2 H+ [cytosol] + Menaquinol 8 [cytosol] + 0.5 O2 [cytosol] -> Menaquinone 8 [cytosol] + H2O [cytosol] + 2 H+ [periplasm]

28. Formate Dehydrogenase (menaquinone-8) (periplasm)
   Formate [periplasm] + 2 H+ [cytosol] + Menaquinone 8 [cytosol] -> CO2 [cytosol] + Menaquinol 8 [cytosol] + H+ [periplasm]

29. Dimethyl sulfoxide reductase (Menaquinol 8)
   Dimethyl sulfoxide + Menaquinol 8 -> Dimethyl sulfide + Menaquinone 8 + H2O  (cytosol)

30. Glycerol-3-phosphate dehydrogenase (menaquinone-8)
   Glycerol 3-phosphate + Menaquinone 8 -> Menaquinol 8 + Dihydroxyacetone phosphate  (cytosol)

31. Dimethyl sulfoxide reductase (Menaquinol 8) (periplasm)
   Dimethyl sulfoxide [periplasm] + Menaquinol 8 [cytosol] -> Dimethyl sulfide [periplasm] + Menaquinone 8 [cytosol] + H2O [periplasm]

32. Hydrogenase (menaquinone8: 2 protons) (periplasm)
   Hydrogen [cytosol] + 2 H+ [cytosol] + Menaquinone 8 [cytosol] -> Menaquinol 8 [cytosol] + 2 H+ [periplasm]

33. Nitrate reductase (Menaquinol-8) (periplasm)
   2 H+ [cytosol] + Menaquinol 8 [cytosol] + Nitrate [cytosol] -> Nitrite [cytosol] + Menaquinone 8 [cytosol] + H2O [cytosol] + 2 H+ [periplasm]

34. L-Lactate dehydrogenase (menaquinone), EC 1.1.2.3
   lac-L + Menaquinone 8 -> Pyruvate + Menaquinol 8  (cytosol)

35. Quinol monooxygenase (menaquinol 8)
   Menaquinol 8 + 2 O2 -> 2 H+ + Menaquinone 8 + 2 Superoxide anion  (cytosol)

36. NADH dehydrogenase (menaquinone-8 & 0 protons)
   H+ + Menaquinone 8 + Nicotinamide adenine dinucleotide - reduced -> Menaquinol 8 + Nicotinamide adenine dinucleotide  (cytosol)

37. Trimethylamine N-oxide reductase (menaquinol 8)
   H+ + Menaquinol 8 + Trimethylamine N-oxide -> Menaquinone 8 + H2O + Trimethylamine  (cytosol)

38. NADH dehydrogenase (menaquinone-8 & 3 protons) (periplasm), EC 1.6.5.3
   4 H+ [cytosol] + Menaquinone 8 [cytosol] + Nicotinamide adenine dinucleotide - reduced [cytosol] -> Menaquinol 8 [cytosol] + Nicotinamide adenine dinucleotide [cytosol] + 3 H+ [periplasm]

39. Trimethylamine N-oxide reductase (menaquinol 8) (periplasm)
   H+ [periplasm] + Menaquinol 8 [cytosol] + Trimethylamine N-oxide [periplasm] -> Menaquinone 8 [cytosol] + Trimethylamine [periplasm] + H2O [periplasm]

40. NADPH Quinone Reductase (Menaquinone-8)
   H+ + Menaquinone 8 + Nicotinamide adenine dinucleotide phosphate - reduced -> Nicotinamide adenine dinucleotide phosphate + Menaquinol 8  (cytosol)

41. Dimethyl sulfoxide reductase (Demethylmenaquinol 8)
   2-Demethylmenaquinol 8 + Dimethyl sulfoxide -> Dimethyl sulfide + H2O + 2-Demethylmenaquinone 8  (cytosol)

42. Glycerol-3-phosphate dehydrogenase (demethylmenaquinone-8), EC 1.1.99.5
   2-Demethylmenaquinone 8 + Glycerol 3-phosphate -> 2-Demethylmenaquinol 8 + Dihydroxyacetone phosphate  (cytosol)

43. Dimethyl sulfoxide reductase (Demethylmenaquinol 8) (periplasm)
   2-Demethylmenaquinol 8 [cytosol] + Dimethyl sulfoxide [periplasm] -> Dimethyl sulfide [periplasm] + 2-Demethylmenaquinone 8 [cytosol] + H2O [periplasm]

44. Hydrogenase (Demethylmenaquinone-8: 2 protons) (periplasm), EC 1.18.99.1
   2-Demethylmenaquinone 8 [cytosol] + Hydrogen [cytosol] + 2 H+ [cytosol] -> 2-Demethylmenaquinol 8 [cytosol] + 2 H+ [periplasm]

45. Trimethylamine N-oxide reductase (demethylmenaquinol 8) (periplasm)
   2-Demethylmenaquinol 8 [cytosol] + H+ [periplasm] + Trimethylamine N-oxide [periplasm] -> Trimethylamine [periplasm] + 2-Demethylmenaquinone 8 [cytosol] + H2O [periplasm]

46. NADH dehydrogenase (demethylmenaquinone-8 & 3 protons) (periplasm), EC 1.6.5.3
   2-Demethylmenaquinone 8 [cytosol] + 4 H+ [cytosol] + Nicotinamide adenine dinucleotide - reduced [cytosol] -> 2-Demethylmenaquinol 8 [cytosol] + Nicotinamide adenine dinucleotide [cytosol] + 3 H+ [periplasm]

47. NADH dehydrogenase (demethylmenaquinone-8 & 0 protons)
   2-Demethylmenaquinone 8 + H+ + Nicotinamide adenine dinucleotide - reduced -> 2-Demethylmenaquinol 8 + Nicotinamide adenine dinucleotide  (cytosol)

48. NADPH Quinone Reductase (2-Demethylmenaquinone-8)
   2-Demethylmenaquinone 8 + H+ + Nicotinamide adenine dinucleotide phosphate - reduced -> 2-Demethylmenaquinol 8 + Nicotinamide adenine dinucleotide phosphate  (cytosol)

Subsystem: Oxidative Phosphorylation